iAO358 (areias03/tmCOM): genome-scale metabolic model of an organism or community that the file does not name
File iAO358.xml in the GitHub repository areias03/tmCOM.

The model has 865 reactions, 534 metabolites and 0 genes. Metabolites by compartment: cytoplasm 436, extracellular 98.

Subsystems (reactions, genes):
- Exchange reactions: 193, 0
- Transport across membrane: 133, 0
- Pyrimidine metabolism: 50, 0
- Purine metabolism: 48, 0
- pyruvate metabolism: 26, 0
- Glycolysis-Gluconeogenesis: 24, 0
- Phenylalanine, tyrosine and tryptophan biosynthesis: 19, 0
- Pentose phosphate pathway: 16, 0
- Fatty acids metabolism: 16, 0
- Phospholipids: 16, 0
- Others: 15, 0
- Methionine metabolism: 15, 0
- Folate and one carbon pool: 14, 0
- Arginine metabolism: 13, 0
- Complex sugars metabolism: 12, 0
- Biomass synthesis: 12, 0
- Maximizing Biosynthetic Precursors: 12, 0
- Peptidoglycan biosynthesis: 11, 0
- Sterol biosynthesis: 11, 0
- Salvage Pathway: 11, 0
- Galactose metabolism: 10, 0
- Pantothenate and CoA biosynthesis: 10, 0
- Valine and isoleucine biosynthesis: 9, 0
- Histidine metabolism: 9, 0
- Pentose and glucuronate interconversions: 9, 0
- Tryptophan metabolism: 9, 0
- Phenylalanine metabolism: 9, 0
- TCA cycle: 8, 0
- Glutamate metabolism: 8, 0
- Aminosugars metabolism: 8, 0
- Menaquinone biosynthesis: 8, 0
- Tyrosine metabolism: 8, 0
- Riboflavin metabolism: 7, 0
- Serine and Glycine metabolism: 7, 0
- Nicotinate and nicotinamide metabolism: 7, 0
- Lysine biosynthesis: 7, 0
- Cysteine metabolism: 7, 0
- Aspartate metabolism: 6, 0
- Threonine metabolism: 5, 0
- Fructose and mannose metabolism: 4, 0
- Leucine biosynthesis: 4, 0
- Butanoate metabolism: 4, 0
- Proline metabolism: 4, 0
- Thiamine metabolism: 4, 0
- Nucleotide sugars metabolism: 4, 0
- Sulfate metabolism: 4, 0
- Lipoteichoic Acid: 3, 0
- Surface polysaccharides: 3, 0
- Valine, Leucine and Isoleucine degradation: 3, 0
- Glutathione metabolism: 2, 0
- Lactose Metabolism: 2, 0
- Citrate metabolism: 2, 0
- Alanine metabolism: 2, 0
- Others sugars: 2, 0

Biomass reaction BIOMass: 4.201 PROT + 19 ATP + 0.032 LIP + 0.064 POLYS + 0.119 PG + 0.329 RNA + 0.074 DNA + 0.015 LTA => 19 ADP + BIOMASS + 19 phosphate

Biomass reaction BIOMass: 4.201 PROT + 26 ATP + 0.032 LIP + 0.064 POLYS + 0.119 PG + 0.329 RNA + 0.074 DNA + 0.015 LTA => 26 ADP + BIOMASS + 26 phosphate